One subsystem of 909952.3 (emmamglass/PATHGENN), a genome-scale metabolic model of Cutibacterium acnes 266: 10 reactions and 15 genes.
The model file names no subsystems; reactions are grouped by the subsystem or pathway that their identifiers have in BiGG, VMH, KEGG or MetaCyc, so a group may be only a fragment of its pathway.
Gene identifiers with a prefix, such as dze:Dd1591_4054, appear to be sequence matches in KEGG and can belong to other species.

1. 2-Aminoadipic Aminotransferase, EC 2.6.1.39
   2-Oxoglutarate + L-2-Aminoadipate <-> 2-Oxoadipate + L-Glutamate  (cytosol)
   Genes: dze:Dd1591_4054 or dgi:Desgi_0526 or pac:PPA2337

2. N-Succinyl-L-2,6-Diaminoheptanedioate:2-Oxoglutarate Amino-Transferase, EC 2.6.1.17
   N-Succinyl-L-2,6-diaminopimelate + 2-Oxoglutarate <-> L-Glutamate + N-Succinyl-L-2-amino-6-oxopimelate  (cytosol)
   Genes: paw:PAZ_c14150

3. Succinyl-Coa:2,3,4,5-Tetrahydropyridine-2,6-Dicarboxylate N-Succinyltransferase, EC 2.3.1.117
   tetrahydrodipicolinate + H2O + Succinyl-CoA <-> N-Succinyl-L-2-amino-6-oxopimelate + CoA  (cytosol)
   Genes: pac:PPA0630

4. N-Succinyl-LL-2,6-diaminoheptanedioate amidohydrolase, EC 3.5.1.18
   N-Succinyl-L-2,6-diaminopimelate + H2O <-> LL-2,6-Diaminopimelate + Succinate  (cytosol)
   Genes: hgi:ABY42_18025 or lacy:A4V08_35160 or sagi:MSA_17660 or pac:PPA0636

5. DAPE, EC 5.1.1.7
   LL-2,6-Diaminopimelate <-> meso-2,6-Diaminopimelate  (cytosol)
   Genes: pak:HMPREF0675_4079

6. DAP-decarboxylase, EC 4.1.1.20
   meso-2,6-Diaminopimelate + H+ -> L-Lysine + CO2  (cytosol)
   Genes: pac:PPA1259

7. Udp-N-Acetylmuramoyl-L-Alanyl-D-Glutamate:(L)-Meso-2,6-Diaminoheptanedioate Gamma-Ligase (Adp-Forming), EC 6.3.2.13
   ATP + meso-2,6-Diaminopimelate + UDP-N-acetylmuramoyl-L-alanyl-D-glutamate -> UDP-N-acetylmuramoyl-L-alanyl-D-gamma-glutamyl-meso-2-6-diaminopimelate + ADP + Phosphate + H+  (cytosol)
   Genes: pak:HMPREF0675_3821

8. UDP-N-acetylmuramoyl-L-alanyl-D-glutamyl-meso-2,6-diaminopimeloyl-D-alanyl-D-alanine synthetase, EC 6.3.2.10, 6.3.2.15
   UDP-N-acetylmuramoyl-L-alanyl-D-gamma-glutamyl-meso-2-6-diaminopimelate + ATP + Ala-Ala <-> UDP-N-acetylmuramoyl-L-alanyl-D-glutamyl-6-carboxy-L-lysyl-D-alanyl- D-alanine + ADP + Phosphate + H+  (cytosol)
   Genes: pav:TIA2EST22_03815 or upv:EJN92_15375

9. (S)-2,3,4,5-tetrahydropyridine-2,6-dicarboxylate:NAD(P)+ oxidoreductase, EC 1.3.1.26
   NAD + tetrahydrodipicolinate <-> Dihydrodipicolinate + NADH + H+  (cytosol)
   Genes: pac:PPA1470

10. (S)-2,3,4,5-tetrahydropyridine-2,6-dicarboxylate:NAD(P)+ oxidoreductase, EC 1.3.1.26
   NADP + tetrahydrodipicolinate <-> NADPH + H+ + Dihydrodipicolinate  (cytosol)
   Genes: pac:PPA1470

Subsystem: Lysine biosynthesis